Pyrimidine synthesis in Acinetobacter baumannii Naval 13
Subsystem of AGORA2 Acinetobacter baumannii Naval 13, a genome-scale metabolic model of Acinetobacter baumannii Naval 13, version 2.01. It holds 9 reactions and 17 genes.

- 2 ATP + L-glutamine + H2O + Bicarbonate -> 2 ADP + Carbamoyl phosphate + L-glutamate + 2 H+ + phosphate in the cytosol. Carbamoyl-Phosphate Synthase (Glutamine-Hydrolysing) (EC 6.3.5.5), encoded by 903904.3.782_4.peg or 903904.3.783_1.peg.
- L-aspartate + Carbamoyl phosphate -> N-Carbamoyl-L-aspartate + H+ + phosphate in the cytosol. aspartate carbamoyltransferase (EC 2.1.3.2), encoded by 903904.3.979_5.peg.
- (S)-dihydroorotate + H2O <-> N-Carbamoyl-L-aspartate + H+ in the cytosol. Dihydroorotase (EC 3.5.2.3), encoded by 903904.3.2993_6.peg or 903904.3.980_6.peg.
- ATP + L-glutamine + H2O + UTP -> ADP + CTP + L-glutamate + 2 H+ + phosphate in the cytosol. CTP Synthase (Glutamine) (EC 6.3.4.2), encoded by 903904.3.1771_19.peg.
- (S)-dihydroorotate + Ubiquinone-8 -> Orotate + Ubiquinol-8 in the cytosol. dihydoorotic acid dehydrogenase (quinone8) (EC 1.3.5.2), encoded by 903904.3.2115_7.peg.
- Orotate + 5-Phospho-alpha-D-ribose 1-diphosphate -> Orotidine 5-phosphate + Diphosphate in the cytosol. Orotidine-5-phosphate pyrophosphate phosphoribosyltransferase (EC 2.4.2.10), encoded by 903904.3.3531_13.peg.
- H+ + Orotidine 5-phosphate -> CO2 + UMP in the cytosol. Orotidine-5-Phosphate Decarboxylase (EC 4.1.1.23), encoded by 903904.3.40_14.peg.
- (S)-dihydroorotate + Menaquinone 8 -> Menaquinol 8 + Orotate in the cytosol. dihydroorotic acid (menaquinone-8) (EC 1.3.5.2), encoded by 903904.3.2115_7.peg.
- alpha-D-Ribose 5-phosphate + uracil <-> H2O + Pseudouridine 5-phosphate in the cytosol. yUMP synthetase (EC 4.2.1.70), encoded by ((ACINNAV13_RS06770 or ACINNAV13_RS17805) and ACINNAV13_RS21385) or ((ACINNAV13_RS06845 or ACINNAV13_RS18020) and ACINNAV13_RS10040 and unknown genes and ACINNAV13_RS16160 and ACINNAV13_RS10185).

Genes: 903904.3.979_5.peg, 903904.3.782_4.peg, 903904.3.783_1.peg, 903904.3.1771_19.peg, 903904.3.2115_7.peg, 903904.3.2993_6.peg, 903904.3.980_6.peg, 903904.3.40_14.peg, 903904.3.3531_13.peg, ACINNAV13_RS06770, ACINNAV13_RS17805, ACINNAV13_RS21385, ACINNAV13_RS06845, ACINNAV13_RS18020, ACINNAV13_RS10040, ACINNAV13_RS16160, ACINNAV13_RS10185